Purine and Pyrimidine Biosynthesis in Homo sapiens
Subsystem of human erythrocyte (charlesrocabert/MetEvolSim), a genome-scale metabolic model of Homo sapiens. It holds 3 reactions.
The model file names no subsystems; reactions are grouped by the subsystem or pathway that their identifiers have in BiGG, VMH, KEGG or MetaCyc, so a group may be only a fragment of its pathway.

1. GMP reductase, EC 1.7.1.7
   GMP + 2 H+ + NADPH → IMP + NADP+ + Ammonium  (cytoplasm)

2. IMP dehydrogenase, EC 1.1.1.205
   H2O + IMP + NAD+ → H+ + Xanthosine 5'-phosphate + NADH  (cytoplasm)

3. GMP synthase, EC 6.3.5.2
   ATP + L-Glutamine + H2O + Xanthosine 5'-phosphate → AMP + GMP + 2 H+ + L-Glutamate + Diphosphate  (cytoplasm)